# Cardiolipin Biosynthesis CL(10:0/18:0/18:1(9Z)/26:1(11Z)) (SMP0004858, PW005656)

Organism: Saccharomyces cerevisiae
Category: Metabolite Pathway / Metabolic

## Summary
The biosynthesis of cardiolipin (CL) begins in the endoplasmic reticulum. Glycerone phosphate interacts with an NADPH resulting in the release of NADP and glycerol 3-phosphate. Glycerol 3-phosphate reacts with glycerol-3-phosphate O-acyltransferase resulting in the release of 1-acyl-sn-glycerol 3-phosphate (lysophosphatidic acid or LysoPA). The resulting compound reacts with an acyl-CoA via lysophosphatidate acyltransferase, resulting in the release of a phosphatidic acid (PA or 1,2-diacyl-sn-glycerol 3-phosphate). Phosphatidic acid is transported to the mitochondrial outer membrane. Once in, it gets transported into the mitochondrial inner membrane. The phosphatidic acid reacts with cytidine triphosphate through a phosphatidate cytidyltransferase resulting in the release of a CDP-diacylglycerol (CDP-DG). The resulting compound reacts with a glycerol 3-phosphate through a CDP-diacylglycerol-glycerol-3-phosphate 3-phosphatidyltransferase resulting in the release of cytidine monophosphate and phosphatidylglycerophosphate (PGP). PGP reacts with phosphatidylglycerophosphatase GEP4 resulting in the release of phosphatidylglycerol (PG). PG reacts with a CDP-DG through a cardiolipin synthase resulting in the release of CL and cytidine monophosphate. Cardiolipin remodelling begins with the removal of an acyl chain to form 1-monolysocardiolipin (1-MLCL) via the lipase Cld1p. This is followed by the enzyme Taz1p transferring an acyl chain from a phospholipid (e.g. phosphatidylcholine) to reform cardiolipin.

## Proteins
Glycerol-3-phosphate O-acyltransferase 2 (GPT2, P36148); Glycerol-3-phosphate O-acyltransferase 1 (SCT1, P32784); acyl-CoA:lyso-phospholipid acyltransferase (ALE1, Q08548); Probable 1-acyl-sn-glycerol-3-phosphate acyltransferase (SLC1, P33333); Lipase 4 (TGL4, P36165); Lysophosphatidic acid:oleoyl-CoA acyltransferase 1 (LOA1, Q06508); Lipase 5 (TGL5, Q12043); CDP-diacylglycerol--glycerol-3-phosphate 3-phosphatidyltransferase (PGS1, P25578); Phosphatidate cytidylyltransferase, mitochondrial (TAM41, P53230); Phosphatidylglycerophosphatase GEP4, mitochondrial (GEP4, P38812); Protein UPS1, mitochondrial (UPS1, Q05776); Mitochondrial distribution and morphology protein 34 (MDM34, P53083); Phosphatidate cytidylyltransferase (CDS1, P38221); Mitochondrial distribution and morphology protein 35 (MDM35, O60200); Maintenance of mitochondrial morphology protein 1 (MMM1, P41800); Mitochondrial distribution and morphology protein 10 (MDM10, P18409); Mitochondrial distribution and morphology protein 12 (MDM12, Q92328); Cardiolipin synthase (CMP-forming) (CRD1, Q07560); lipase Cldp1 (CENPK1137D_3078, N1P9W4); transacylase Taz1p (CENPK1137D_1833, N1NWI7)

## Metabolites
(2E)-Hexadecenoyl-CoA; 1-MLCL(0:0/10:0/18:0/18:1(9Z)); 1-palmitoylglycerol 3-phosphate; 2-MLCL(10:0/18:0/18:1(9Z)/0:0); CDP-DG(10:0/18:0); CDP-DG(18:1(9Z)/26:1(11Z)); CL(10:0/18:0/18:1(9Z)/26:1(11Z)); Coenzyme A; Cytidine monophosphate; Cytidine triphosphate; Glycerol 3-phosphate; Glycerone phosphate; Hydrogen Ion; NADP; NADPH; PA(10:0/18:0); PG(16:0/16:0); PGP(16:0/16:0); Palmityl-CoA; Phosphate; Pyrophosphate; Water

## Reactions and transport
1. Hydrogen Ion + Glycerone phosphate + NADPH => NADP + Glycerol 3-phosphate
2. (2E)-Hexadecenoyl-CoA + Glycerol 3-phosphate => Coenzyme A + 1-palmitoylglycerol 3-phosphate; enzyme: Glycerol-3-phosphate O-acyltransferase (GPT2, SCT1)
3. Palmityl-CoA + 1-palmitoylglycerol 3-phosphate => Coenzyme A + PA(10:0/18:0); enzyme: oleoyl-CoA: lysophosphatidate acyltransferase (LOA1, ALE1, TGL4, SLC1, TGL5)
4. Transport: PA(10:0/18:0) [Mitochondrial Outer Membrane] => PA(10:0/18:0) [Inner Membrane]; transporter: Ups1/Mdm35p heterodimer (UPS1, MDM35)
5. Transport: PA(10:0/18:0) [Endoplasmic Reticulum] => PA(10:0/18:0) [Mitochondrial Outer Membrane]; transporter: ERMES COMPLEX (MMM1, MDM12, MDM10, MDM34)
6. Cytidine triphosphate + Hydrogen Ion + PA(10:0/18:0) => CDP-DG(10:0/18:0) + Pyrophosphate; enzyme: Phosphatidate cytidylyltransferase (CDS1, TAM41); EC 2.7.7.41
7. CDP-DG(10:0/18:0) + Glycerol 3-phosphate => Cytidine monophosphate + PGP(16:0/16:0) + Hydrogen Ion; enzyme: CDP-diacylglycerol--glycerol-3-phosphate 3-phosphatidyltransferase (PGS1); EC 2.7.8.5
8. Water + PGP(16:0/16:0) => PG(16:0/16:0) + Phosphate; enzyme: Phosphatidylglycerophosphatase GEP4, mitochondrial (GEP4); EC 3.1.3.27
9. CDP-DG(18:1(9Z)/26:1(11Z)) + PG(16:0/16:0) => Cytidine monophosphate + Hydrogen Ion + CL(10:0/18:0/18:1(9Z)/26:1(11Z)); enzyme: Cardiolipin synthase (CMP-forming) (CRD1); EC 2.7.8.41
10. CL(10:0/18:0/18:1(9Z)/26:1(11Z)) => CL(10:0/18:0/18:1(9Z)/26:1(11Z)) (the change is not specified)
11. CL(10:0/18:0/18:1(9Z)/26:1(11Z)) => 1-MLCL(0:0/10:0/18:0/18:1(9Z)); enzyme: lipase Cldp1 (CENPK1137D_3078)
12. 1-MLCL(0:0/10:0/18:0/18:1(9Z)) => 2-MLCL(10:0/18:0/18:1(9Z)/0:0)
13. 2-MLCL(10:0/18:0/18:1(9Z)/0:0) => 2-MLCL(10:0/18:0/18:1(9Z)/0:0) (the change is not specified)
14. 2-MLCL(10:0/18:0/18:1(9Z)/0:0) => CL(10:0/18:0/18:1(9Z)/26:1(11Z)); enzyme: transacylase Taz1p (CENPK1137D_1833)

## References
PMID 8196651, PMID 7961476, PMID 15210723, PMID 7476212, PMID 8789261, PMID 9169874, PMID 11544256, PMID 8196765, PMID 24374639, PMID 7608137, PMID 1332308, PMID 8972579, PMID 8203164